One subsystem of EMBL GEMs Geodermatophilus obscurus DSM 43161, a genome-scale metabolic model of Geodermatophilus obscurus DSM 43161: 3 reactions and 2 genes.
The model file names no subsystems; reactions are grouped by the subsystem or pathway that their identifiers have in BiGG, VMH, KEGG or MetaCyc, so a group may be only a fragment of its pathway.

reaction | equation | compartment | EC | gene rule | PMID
MSHAMID | H2O + Bimane conjugated mycothiol (mtb) → 1D-myo-inositol 2-deoxy-D-glucopyranoside + Acetyl-cystine-bimane | cytosol | - | WP_075012255.1 | -
Mycothiol synthase | Acetyl-CoA + Cys-1D-myo-inositol 2-deoxy-D-glucopyranoside → CoA + Mycothiol (reduced) | cytosol | - | WP_083427241.1 | -
Thiosulfate Reductase | 2 Reduced glutathione + Thiosulfate ⇌ Oxidized glutathione + Hydrogen sulfide + Sulfite | cytosol | 2.8.1.3 | - | -

Genes: WP_075012255.1, WP_083427241.1

Subsystem: Sulfur metabolism